# Cardiolipin Biosynthesis CL(14:1(9Z)/15:0/16:0/16:0) (SMP0097118, PW098141)

Organism: Drosophila melanogaster
Category: Metabolic

## Description
Cardiolipin (CL) is an important component of the inner mitochondrial membrane where it constitutes about 20% of the total lipid composition. It is essential for the optimal function of numerous enzymes that are involved in mitochondrial energy metabolism (Wikipedia). Cardiolipin biosynthesis occurs mainly in the mitochondria, but there also exists an alternative synthesis route for CDP-diacylglycerol that takes place in the endoplasmic reticulum. This second route may supplement this pathway. All membrane-localized enzymes are coloured dark green in the image. First, dihydroxyacetone phosphate (or glycerone phosphate) from glycolysis is used by the cytosolic enzyme glycerol-3-phosphate dehydrogenase [NAD(+)] to synthesize sn-glycerol 3-phosphate. Second, the mitochondrial outer membrane enzyme glycerol-3-phosphate acyltransferase esterifies an acyl-group to the sn-1 position of sn-glycerol 3-phosphate to form 1-acyl-sn-glycerol 3-phosphate (lysophosphatidic acid or LPA). Third, the enzyme 1-acyl-sn-glycerol-3-phosphate acyltransferase converts LPA into phosphatidic acid (PA or 1,2-diacyl-sn-glycerol 3-phosphate) by esterifying an acyl-group to the sn-2 position of the glycerol backbone. PA is then transferred to the inner mitochondrial membrane to continue cardiolipin synthesis. Fourth, magnesium-dependent phosphatidate cytidylyltransferase catalyzes the conversion of PA into CDP-diacylglycerol. Fifth, CDP-diacylglycerol--glycerol-3-phosphate 3-phosphatidyltransferase synthesizes phosphatidylglycerophosphate (PGP). Sixth, phosphatidylglycerophosphatase and protein-tyrosine phosphatase dephosphorylates PGP to form phosphatidylglycerol (PG). Last, cardiolipin synthase catalyzes the synthesis of cardiolipin by transferring a phosphatidyl group from a second CDP-diacylglycerol to PG. It requires a divalent metal cation cofactor.

## Reactions and transport
1. NADH + Dihydroxyacetone phosphate + Hydrogen Ion => NAD + Glycerol 3-phosphate; catalyst: Glycerol-3-phosphate dehydrogenase [NAD(+)], cytoplasmic (Gpdh)
2. Myristoleoyl-CoA + Glycerol 3-phosphate => Coenzyme A + LPA(14:1(9Z)/0:0); catalyst: BcDNA.GH07066 (mino)
3. Pentadecanoyl-CoA + LPA(14:1(9Z)/0:0) => Coenzyme A + PA(14:1(9Z)/15:0); catalyst: 1-acyl-sn-glycerol-3-phosphate acyltransferase (Agpat1)
4. Transport: PA(14:1(9Z)/15:0) [Mitochondrial Outer Membrane] => PA(14:1(9Z)/15:0) [Mitochondrial Inner Membrane]
5. Cytidine triphosphate + PA(14:1(9Z)/15:0) => CDP-DG(14:1(9Z)/15:0) + Pyrophosphate; catalyst: Phosphatidate cytidylyltransferase (CdsA-RA); EC 2.7.7.41
6. CDP-DG(14:1(9Z)/15:0) + Glycerol 3-phosphate => Cytidine monophosphate + PGP(14:1(9Z)/15:0); catalyst: CDP-diacylglycerol--glycerol-3-phosphate 3-phosphatidyltransferase (PL D); EC 2.7.8.5
7. Water + PGP(14:1(9Z)/15:0) => PG(14:1(9Z)/15:0) + Phosphate; catalyst: Phosphatidylglycerophosphatase and protein-tyrosine phosphatase 1 (PTPMT1)
8. PG(14:1(9Z)/15:0) + CDP-DG(16:0/16:0) => Cytidine monophosphate + CL(14:1(9Z)/15:0/16:0/16:0); catalyst: Probable cardiolipin synthase (CMP-forming) (CLS)

## Linked pathways
Glycolysis via Dihydroxyacetone phosphate

## Proteins
Phosphatidate cytidylyltransferase (CdsA-RA, B6IDT4); BcDNA.GH07066 (mino, Q9Y137); 1-acyl-sn-glycerol-3-phosphate acyltransferase (Agpat1, Q9VYJ4); Glycerol-3-phosphate dehydrogenase [NAD(+)], cytoplasmic (Gpdh, Q9VML0); CDP-diacylglycerol--glycerol-3-phosphate 3-phosphatidyltransferase (PL D, Q9VE36); Phosphatidylglycerophosphatase and protein-tyrosine phosphatase 1 (PTPMT1, Q9VCI6); Probable cardiolipin synthase (CMP-forming) (CLS, Q9VBN4)

## Metabolites
CDP-DG(14:1(9Z)/15:0); CDP-DG(16:0/16:0); CL(14:1(9Z)/15:0/16:0/16:0); Coenzyme A; Cytidine monophosphate; Cytidine triphosphate; Dihydroxyacetone phosphate; Glycerol 3-phosphate; Hydrogen Ion; LPA(14:1(9Z)/0:0); Myristoleoyl-CoA; NAD; NADH; PA(14:1(9Z)/15:0); PG(14:1(9Z)/15:0); PGP(14:1(9Z)/15:0); Pentadecanoyl-CoA; Phosphate; Pyrophosphate; Water